A KEGG organism pathway
Organism: Clostridium acetobutylicum DSM 1731 (Prokaryotes > Bacteria > Clostridia > Clostridium)
Derived from the reference map by orthology, which does not show that the pathway is active here.

Genes:
* secY (SMB_G3149): preprotein translocase subunit SecY [K03076]
* secE (SMB_G3185): preprotein translocase subunit SecE [K03073]
* secG (SMB_G0728): preprotein translocase subunit SecG [K03075]
* secDF (SMB_G2311): preprotein translocase subunit SecD [K03072]
* secF (SMB_G2310): preprotein translocase subunit SecF [K03074]
* yajC (SMB_G2315): preprotein translocase subunit YajC [K03210]
* oxaA (SMB_G3779): putative inner membrane protein translocase component YidC [K03217]
* secA (SMB_G2882): preprotein translocase subunit SecA [K03070; EC 7.4.2.8]
* ffh (SMB_G1779): Signal recognition particle GTPase Ffh [K03106; EC 3.6.5.4]
* SMB_s001: scrRNA [K01983]
* ftsY (SMB_G1777): Signal recognition particle GTPase, FtsY [K03110]
* lepB2 (SMB_G1785): Signal peptidase I [K03100; EC 3.4.21.89]
* sipS (SMB_G2681): Signal peptidase I [K03100; EC 3.4.21.89]
* lspA (SMB_G2148): lipoprotein signal peptidase [K03101; EC 3.4.23.36]

Name of this pathway: Protein export - Clostridium acetobutylicum DSM 1731
KEGG pathway cae03060
Class: Genetic Information Processing > Folding, sorting and degradation

The protein export is the active transport of proteins from the cytoplasm to the exterior of the cell, or to the periplasmic compartment in Gram-negative bacteria. The sec dependent pathway is the general protein export system that transports newly synthesized proteins into or across the cell membrane. The translocation channel is formed from a conserved trimeric membrane protein complex, called the Sec61/SecY complex. The twin-arginine translocation (Tat) pathway is another protein transport system that transports folded proteins in bacteria, archaea, and chloroplasts. Many Tat systems comprise three functionally different membrane proteins, TatA, TatB, and TatC, but TatA and TatE seem to have overlapping functions, with TatA having by far the more important role.
